Pathway: Pentose phosphate pathway - Paenibacillus sp. M2
KEGG pathway pamz00030
Organism: Paenibacillus sp. M2 (Prokaryotes > Bacteria > Bacilli > Paenibacillus)
The steps and any description are KEGG's general ones. This genome's genes are matched to them by orthology.
Only part of this genome's gene assignments is listed here.
Class: Metabolism > Carbohydrate metabolism

## Pentose phosphate pathway, oxidative phase, glucose-6P => ribulose-5P (module M00006, partly present)
1. beta-D-Glucose 6-phosphate => D-Glucono-1,5-lactone 6-phosphate. Reaction R02736 or R10907.
2. D-Glucono-1,5-lactone 6-phosphate => 6-Phospho-D-gluconate. Reaction R02035.
3. 6-Phospho-D-gluconate => D-Ribulose 5-phosphate. 6-Phospho-D-gluconate + NADP+ <=> D-Ribulose 5-phosphate + CO2 + NADPH + H+ (R01528, EC 1.1.1.44). Catalysed by 6-phosphogluconate dehydrogenase: gndA (ACETMN_19465), gndA (ACETMN_23160), gnd (ACETMN_28020). Alternatively: 6-Phospho-D-gluconate + NAD+ <=> D-Ribulose 5-phosphate + CO2 + NADH + H+ (R10221, EC 1.1.1.343). Catalysed by 6-phosphogluconate dehydrogenase: gndA, gnd.

## Further reactions
Sedoheptulose 7-phosphate + D-Glyceraldehyde 3-phosphate <=> D-Erythrose 4-phosphate + D-Fructose 6-phosphate (R08575, EC 2.2.1.2). Catalysed by transaldolase: fsa (ACETMN_19470).
D-Ribulose 5-phosphate + Formaldehyde <=> D-arabino-Hex-3-ulose 6-phosphate (R05338, EC 4.1.2.43). Catalysed by 3-hexulose-6-phosphate synthase: hxlA (ACETMN_12970).
